Amino sugar and nucleotide sugar metabolism in Levilactobacillus brevis
Subsystem of Lactobacillus brevis strain NPS-QW-145 (Tjmoutinho/Lactobacillus), a genome-scale metabolic model of Levilactobacillus brevis. It holds 14 reactions and 14 genes.
The model file names no subsystems; reactions are grouped by the subsystem or pathway that their identifiers have in BiGG, VMH, KEGG or MetaCyc, so a group may be only a fragment of its pathway.

1. CDP-3,6-dideoxy-D-glucose 2-epimerase (rxn02975_c), EC 5.1.3.10
   CDPparatose ⇌ CDPtyvelose  (cytosol)
   Genes: 1580__SBML_DOTBSBML_DOT__peg_._1909

2. N-Acetyl-D-glucosamine 1-phosphate 1,6-phosphomutase (rxn01505_c), EC 5.4.2.3
   N-Acetyl-D-glucosamine 6-phosphate ⇌ N-Acetyl-D-glucosamine1-phosphate  (cytosol)
   Genes: 1580__SBML_DOTBSBML_DOT__peg_._1928 or 1580__SBML_DOTBSBML_DOT__peg_._2442

3. UTP:N-acetyl-alpha-D-glucosamine-1-phosphate uridylyltransferase (rxn00293_c), EC 2.7.7.23
   UTP + N-Acetyl-D-glucosamine1-phosphate ⇌ PPi + UDP-N-acetylglucosamine  (cytosol)
   Genes: 1580__SBML_DOTBSBML_DOT__peg_._795 and 1580__SBML_DOTBSBML_DOT__peg_._795

4. UDP-N-acetyl-D-glucosamine 2-epimerase (rxn00292_c), EC 3.2.1.183, 5.1.3.14
   H2O + UDP-N-acetylglucosamine → UDP + N-Acetyl-D-mannosamine  (cytosol)
   Genes: 1580__SBML_DOTBSBML_DOT__peg_._1909

5. UDP-N-acetyl-D-glucosamine 4-epimerase (rxn00295_c), EC 5.1.3.2, 5.1.3.7
   UDP-N-acetylglucosamine ⇌ UDP-N-acetyl-D-galactosamine  (cytosol)
   Genes: 1580__SBML_DOTBSBML_DOT__peg_._2004 or 1580__SBML_DOTBSBML_DOT__peg_._2263

6. UDP-N-acetyl-D-glucosamine 2-epimerase (rxn00297_c), EC 5.1.3.14
   UDP-N-acetylglucosamine ⇌ UDP-N-acetyl-D-mannosamine  (cytosol)
   Genes: 1580__SBML_DOTBSBML_DOT__peg_._1909

7. Phosphoenolpyruvate:UDP-N-acetyl-D-glucosamine 1-carboxyvinyl-transferase (rxn00461_c), EC 2.5.1.7
   UDP-N-acetylglucosamine + Phosphoenolpyruvate ⇌ Phosphate + UDP-N-acetylglucosamine enolpyruvate  (cytosol)
   Genes: 1580__SBML_DOTBSBML_DOT__peg_._1101 or 1580__SBML_DOTBSBML_DOT__peg_._815

8. UDP-N-acetylmuramate:NADP+ oxidoreductase (rxn02285_c), EC 1.1.1.158, 1.3.1.98
   NADP + UDP-MurNAc ⇌ NADPH + H+ + UDP-N-acetylglucosamine enolpyruvate  (cytosol)
   Genes: 1580__SBML_DOTBSBML_DOT__peg_._1002

9. N-Acetyl-D-glucosamine-6-phosphate amidohydrolase (rxn01484_c), EC 3.5.1.25
   H2O + N-Acetyl-D-glucosamine 6-phosphate ⇌ Acetate + D-Glucosamine phosphate  (cytosol)
   Genes: 1580__SBML_DOTBSBML_DOT__peg_._860

10. D-glucosamine-6-phosphate aminohydrolase (ketol isomerizing) (rxn00552_c), EC 3.5.99.6
   H2O + D-Glucosamine phosphate → NH3 + D-fructose-6-phosphate  (cytosol)
   Genes: 1580__SBML_DOTBSBML_DOT__peg_._1010

11. D-Glucosamine 1-phosphate 1,6-phosphomutase (rxn01485_c), EC 5.4.2.10
   D-Glucosamine1-phosphate ⇌ D-Glucosamine phosphate  (cytosol)
   Genes: 1580__SBML_DOTBSBML_DOT__peg_._1007

12. UDP-glucose 4,6-hydro-lyase (UDP-4-dehydro-6-deoxy-D-glucose-forming) (rxn00215_c), EC 4.2.1.76
   UDP-glucose ⇌ H2O + UDP-4-oxo-6-deoxy-D-glucose  (cytosol)
   Genes: 1580__SBML_DOTBSBML_DOT__peg_._440

13. Acetyl-CoA:D-glucosamine-1-phosphate N-acetyltransferase (rxn03638_c), EC 2.3.1.157
   Acetyl-CoA + D-Glucosamine1-phosphate → CoA + H+ + N-Acetyl-D-glucosamine1-phosphate  (cytosol)
   Genes: 1580__SBML_DOTBSBML_DOT__peg_._795 and 1580__SBML_DOTBSBML_DOT__peg_._795

14. ATP:D-galacturonate 1-phosphotransferase (rxn01455_c), EC 2.7.1.44
   ATP + D-Galacturonate ⇌ ADP + H+ + D-Galacturonate 1-phosphate  (cytosol)
   Genes: 1580__SBML_DOTBSBML_DOT__peg_._1276